Glycolysis/gluconeogenesis in Salmonella enterica subsp enterica serovar Dublin str HWS51
Subsystem of AGORA2 Salmonella enterica subsp enterica serovar Dublin str HWS51, a genome-scale metabolic model of Salmonella enterica subsp enterica serovar Dublin str HWS51, version 2.01. It holds 36 reactions and 36 genes.

reaction | equation | compartment | EC | gene rule | PMID
6-phospho-beta-glucosidase | Water + Salicin 6-phosphate => 2-(Hydroxymethyl)phenol + D-Glucose 6-phosphate | cytosol | 3.2.1.86 | BWD35_RS04105 | -
alpha-D-Glucose 6-phosphate ketol-isomerase | D-Glucose 6-phosphate <=> beta-D-glucose 6-phosphate | cytosol | 5.3.1.9 | BWD35_RS22745 | -
beta-D-Glucose 6-phosphate ketol-isomerase | beta-D-glucose 6-phosphate <=> D-Fructose 6-phosphate | cytosol | 5.3.1.9 | BWD35_RS22745 | -
Phosphofructokinase | ATP + D-Fructose 6-phosphate => ADP + D-Fructose 1,6-bisphosphate + proton | cytosol | 2.7.1.11 | 687860.3.4368_22.peg or 687860.3.4711_23.peg | -
Fructose-Bisphosphate Aldolase | D-Fructose 1,6-bisphosphate <=> Dihydroxyacetone phosphate + Glyceraldehyde 3-phosphate | cytosol | 4.1.2.13 | 687860.3.1547_5.peg or 687860.3.3347_4.peg | -
Triose-Phosphate Isomerase | Dihydroxyacetone phosphate <=> Glyceraldehyde 3-phosphate | cytosol | 5.3.1.1 | 687860.3.4348_45.peg | -
Glyceraldehyde-3-Phosphate Dehydrogenase | Glyceraldehyde 3-phosphate + Nicotinamide adenine dinucleotide + hydrogenphosphate <=> 3-Phospho-D-glyceroyl phosphate + proton + Nicotinamide adenine dinucleotide - reduced | cytosol | 1.2.1.12, 1.2.1.59 | - | -
Acylphosphatase | 3-Phospho-D-glyceroyl phosphate + Water => 3-Phospho-D-glycerate + proton + hydrogenphosphate | cytosol | 3.6.1.7 | BWD35_RS15700 | -
Phosphoglycerate Kinase | 3-Phospho-D-glycerate + ATP <=> 3-Phospho-D-glyceroyl phosphate + ADP | cytosol | 2.7.2.3 | 687860.3.1546_30.peg | -
D-Glyceraldehyde-3-phosphate:NADP+ oxidoreductase(phosphorylating) | Glyceraldehyde 3-phosphate + Nicotinamide adenine dinucleotide phosphate + hydrogenphosphate <=> 3-Phospho-D-glyceroyl phosphate + proton + Nicotinamide adenine dinucleotide phosphate - reduced | cytosol | 1.2.1.13, 1.2.1.59 | 687860.3.2710_12.peg or 687860.3.4176_12.peg | -
Phosphoglycerate Mutase | D-Glycerate 2-phosphate <=> 3-Phospho-D-glycerate | cytosol | 5.4.2.1, 5.4.2.11, 5.4.2.12 | 687860.3.4499_33.peg or 687860.3.830_33.peg | -
Fructose-Bisphosphatase | D-Fructose 1,6-bisphosphate + Water => D-Fructose 6-phosphate + hydrogenphosphate | cytosol | 3.1.3.11 | 687860.3.2596_8.peg or 687860.3.4344_10.peg | -
Glucose-6-Phosphate Isomerase | D-Glucose 6-phosphate <=> D-Fructose 6-phosphate | cytosol | 5.3.1.9 | 687860.3.1943_27.peg | -
Phosphoglucomutase | D-Glucose 1-phosphate <=> D-Glucose 6-phosphate | cytosol | 5.4.2.2, 5.4.2.5, 5.4.2.8 | - | -
Salicin 6 phosphate glucohydrolase | Water + Salicin 6-phosphate => 2-(Hydroxymethyl)phenol + beta-D-glucose 6-phosphate | cytosol | 3.2.1.86 | BWD35_RS04105 | -
Arbutin 6-phosphate glucohydrolase | Arbutin 6-phosphate + Water => D-Glucose 6-phosphate + Hydroquinone | cytosol | 3.2.1.86 | BWD35_RS04105 | -
Arbutin 6-phosphate glucohydrolase | Arbutin 6-phosphate + Water => beta-D-glucose 6-phosphate + Hydroquinone | cytosol | 3.2.1.86 | BWD35_RS04105 | -
alcohol dehydrogenase (ethanol) | Ethanol + Nicotinamide adenine dinucleotide <=> Acetaldehyde + proton + Nicotinamide adenine dinucleotide - reduced | cytosol | 1.1.1.1, 1.1.1.71 | BWD35_RS21505 or BWD35_RS13085 or BWD35_RS12105 | -
Aldehyde Dehydrogenase (Acetaldehyde, NAD) | Acetaldehyde + Water + Nicotinamide adenine dinucleotide => Acetate + 2 proton + Nicotinamide adenine dinucleotide - reduced | cytosol | 1.2.1.3, 1.2.1.5 | BWD35_RS03670 | -
Acetyl Coenzyme A Synthetase | Acetate + ATP + Coenzyme A => Acetyl-CoA + AMP + Diphosphate | cytosol | 6.2.1.1 | BWD35_RS22475 | -
pyruvate dehydrogenase (dihydrolipoamide) reversible | S-Acetyldihydrolipoamide + Coenzyme A <=> Acetyl-CoA + dihydrolipoamide | cytosol | 2.3.1.12 | BWD35_RS20080 | -
pyruvate dehydrogenase (dihydrolipoamide dehydrogenase) | dihydrolipoamide + Nicotinamide adenine dinucleotide => proton + lipoamide + Nicotinamide adenine dinucleotide - reduced | cytosol | 1.8.1.4 | BWD35_RS17575 | -
Thiamin diphosphate carboxylase | Acetaldehyde + Thiamine diphosphate <=> Hydroxy ethyl Thiamin diphosphate | cytosol | - | BWD35_RS07165 or BWD35_RS07170 | -
aldehyde dehydrogenase D glyceraldehyde NAD | D-Glyceraldehyde + Water + Nicotinamide adenine dinucleotide => D-glycerate + 2 proton + Nicotinamide adenine dinucleotide - reduced | cytosol | - | BWD35_RS03670 | -
6-phospho-beta-glucosidase | 6-Phospho-beta-D-glucosyl-(1,4)-D-glucose + Water => D-Glucose 6-phosphate + D-glucose | cytosol | 3.2.1.86 | BWD35_RS04105 | -
aldose 1-epimerase (glucose), reversible | beta D-glucose <=> D-glucose | cytosol | 5.1.3.3 | BWD35_RS16585 | -
Hexokinase (D-Glucose:ATP) | ATP + D-glucose => ADP + D-Glucose 6-phosphate + proton | cytosol | 2.7.1.1, 2.7.1.2 | BWD35_RS07180 | -
Enolase | D-Glycerate 2-phosphate <=> Water + Phosphoenolpyruvate | cytosol | 4.2.1.11 | 687860.3.1684_3.peg | -
Pyruvate Kinase | ADP + proton + Phosphoenolpyruvate => ATP + Pyruvate | cytosol | 2.7.1.40 | 687860.3.723_36.peg or 687860.3.866_36.peg | -
L-Lactate Dehydrogenase | L-lactate + Nicotinamide adenine dinucleotide <=> proton + Nicotinamide adenine dinucleotide - reduced + Pyruvate | cytosol | 1.1.1.27 | BWD35_RS00735 | -
phosphoenolpyruvate synthase | ATP + Water + Pyruvate => AMP + 2 proton + Phosphoenolpyruvate + hydrogenphosphate | cytosol | 2.7.9.2 | BWD35_RS11020 | -
fructose-1-phosphate kinase | ATP + D-Fructose 1-phosphate => ADP + D-Fructose 1,6-bisphosphate + proton | cytosol | 2.7.1.56 | BWD35_RS08205 and unknown gene | -
Glucose-1-phosphatase, irreversible | D-Glucose 1-phosphate + Water => D-glucose + hydrogenphosphate | cytosol | - | BWD35_RS14965 | -
glucose-1-phosphate adenylyltransferase | ATP + D-Glucose 1-phosphate + proton => ADP alpha-D-glucoside(2-) + Diphosphate | cytosol | 2.7.7.27 | BWD35_RS01570 and unknown gene | -
ATPD-glucose 6-phosphotransferase | ATP + beta D-glucose => ADP + beta-D-glucose 6-phosphate + proton | cytosol | 2.7.1.1 | BWD35_RS07180 | -
Phosphofructokinase | ATP + D-Tagatose 6-phosphate => ADP + proton + D-Tagatose 1,6-biphosphate | cytosol | 2.7.1.11 | (BWD35_RS08205 and unknown gene) or BWD35_RS23465 | -